SRR9222445.asm1 (Gibbons-Lab/2021_microbiome_course_data): Phenylalanine, tyrosine and tryptophan biosynthesis
Organism: an organism or community that the file does not name
7 reactions and 9 genes.
The model file names no subsystems; reactions are grouped by the subsystem or pathway that their identifiers have in BiGG, VMH, KEGG or MetaCyc, so a group may be only a fragment of its pathway.

1. Anthranilate synthase 2, EC 4.1.3.27
   Chorismate + Ammonium → Anthranilate + H2O + H+ + Pyruvate  (cytosol)
   Genes: k141_1139_28 or k141_776_164 or (k141_1139_28 and k141_776_164) or (k141_1139_28 and k141_776_427) or (k141_776_164 and k141_776_165)

2. Prephenate transaminase
   L-Glutamate + H+ + Prephenate ⇌ L-Arogenate + 2-Oxoglutarate  (cytosol)
   Genes: k141_1014_25 or k141_1098_350

3. L-Arogenate hydro-lyase, EC 4.2.1.51, 4.2.1.91
   L-Arogenate → CO2 + H2O + L-Phenylalanine  (cytosol)
   Genes: k141_960_104

4. Phenylalanine racemase
   L-Phenylalanine ⇌ D-phenylalanine + 2 H+  (cytosol)

5. QSDH
   Pyrroloquinoline-quinone + Shikimate ⇌ 3-Dehydroshikimate + Reduced pyrroloquinoline-quinone  (cytosol)
   Genes: k141_224_46

6. Quinate dehydrogenase  pyrroloquinoline quinone, EC 1.1.5.8, 1.1.99.25
   Pyrroloquinoline-quinone + Quinate ⇌ 3-Dehydroquinate + Reduced pyrroloquinoline-quinone  (cytosol)
   Genes: k141_224_46

7. Quinate dehydrogenase  NADP
   NADP+ + Quinate ⇌ 3-Dehydroquinate + H+ + NADPH  (cytosol)
   Genes: k141_299_42

Genes: k141_1139_28, k141_776_164, k141_776_427, k141_776_165, k141_1014_25, k141_1098_350, k141_960_104, k141_224_46, k141_299_42